Purine and Pyrimidine Biosynthesis in an organism or community that the file does not name
Subsystem of SRR9219993.asm1 (Gibbons-Lab/2021_microbiome_course_data), a genome-scale metabolic model of an organism or community that the file does not name. It holds 31 reactions and 36 genes.
The model file names no subsystems; reactions are grouped by the subsystem or pathway that their identifiers have in BiGG, VMH, KEGG or MetaCyc, so a group may be only a fragment of its pathway.

1. Phosphoribosylaminoimidazole carboxylase (mutase rxn) (AIRC3), EC 5.4.99.18
   5-amino-1-(5-phospho-D-ribosyl)imidazole-4-carboxylate <-> 5-phosphoribosyl-5-carboxyaminoimidazole  (cytosol)
   Genes: k141_1107_33
   Rhea 13193, 13194; KEGG R07405; MetaNetX MNXR95645

2. Aminoimidazole riboside kinase (AIRSK)
   Aminoimidazole-riboside + ATP -> ADP + 5-amino-1-(5-phospho-D-ribosyl)imidazole + 3 H+  (cytosol)
   Genes: k141_155_8
   MetaNetX MNXR95647

3. Phosphoribosylaminoimidazole carboxylase (AIRC2), EC 6.3.4.18
   5-amino-1-(5-phospho-D-ribosyl)imidazole + ATP + Bicarbonate -> 5-phosphoribosyl-5-carboxyaminoimidazole + ADP + H+ + Phosphate  (cytosol)
   Genes: k141_1107_32
   Rhea 19317, 19318; MetaNetX MNXR95644

4. Aspartate carbamoyltransferase (ASPCT), EC 2.1.3.2
   L-Aspartate + Carbamoyl phosphate -> N-Carbamoyl-L-aspartate + H+ + Phosphate  (cytosol)
   Genes: k141_1346_150 or k141_532_115 or (k141_532_114 and k141_532_115)
   Rhea 20013, 20014; KEGG R01397; MetaNetX MNXR96080

5. Dihydroorotase (DHORTS), EC 3.5.2.3
   (S)-Dihydroorotate + H2O <-> N-Carbamoyl-L-aspartate + H+  (cytosol)
   Genes: k141_1107_22 or k141_1346_39 or k141_3169_100 or k141_532_115
   Rhea 24296, 24297; KEGG R01993; MetaNetX MNXR97428

6. CTP synthase (glutamine) (CTPS2), EC 6.3.4.2
   ATP + L-Glutamine + H2O + UTP -> ADP + CTP + L-Glutamate + 2 H+ + Phosphate  (cytosol)
   Genes: k141_3145_85
   Rhea 26426, 26427; KEGG R00573; MetaNetX MNXR96945

7. Dihydoorotic acid dehydrogenase (quinone8) (DHORD2)
   (S)-Dihydroorotate + Ubiquinone-8 -> Orotate + Ubiquinol-8  (cytosol)
   Genes: k141_1850_53
   Rhea 28687, 28688; MetaNetX MNXR97418

8. Orotate phosphoribosyltransferase (ORPT), EC 2.4.2.10
   Orotidine 5'-phosphate + Diphosphate <-> Orotate + 5-Phospho-alpha-D-ribose 1-diphosphate  (cytosol)
   Genes: k141_3201_109
   Rhea 10380, 10381; KEGG R01870; MetaNetX MNXR102231

9. Glutamine phosphoribosyldiphosphate amidotransferase (GLUPRT), EC 2.4.2.14
   L-Glutamine + H2O + 5-Phospho-alpha-D-ribose 1-diphosphate -> L-Glutamate + Diphosphate + 5-Phospho-beta-D-ribosylamine  (cytosol)
   Genes: k141_152_67
   Rhea 14905, 14906; KEGG R01072; MetaNetX MNXR100287

10. Phosphoribosylglycinamide synthase (PRAGSr), EC 6.3.4.13
   ATP + Glycine + 5-Phospho-beta-D-ribosylamine <-> ADP + N1-(5-Phospho-D-ribosyl)glycinamide + H+ + Phosphate  (cytosol)
   Genes: k141_1322_2
   KEGG R04144; MetaNetX MNXR103139

11. Phosphoribosylglycinamide formyltransferase (GARFT), EC 2.1.2.2
   10-Formyltetrahydrofolate + N1-(5-Phospho-D-ribosyl)glycinamide <-> N2-Formyl-N1-(5-phospho-D-ribosyl)glycinamide + H+ + 5,6,7,8-Tetrahydrofolate  (cytosol)
   Genes: k141_1322_2 or k141_2916_233 or k141_896_10
   Rhea 15053, 15054; KEGG R04325; MetaNetX MNXR99623

12. Phosphoribosylformylglycinamidine synthase (PRFGS), EC 6.3.5.3
   ATP + N2-Formyl-N1-(5-phospho-D-ribosyl)glycinamide + L-Glutamine + H2O -> ADP + 2-(Formamido)-N1-(5-phospho-D-ribosyl)acetamidine + L-Glutamate + 2 H+ + Phosphate  (cytosol)
   Genes: k141_3568_54
   Rhea 17129, 17130; MetaNetX MNXR138721

13. Phosphoribosylaminoimidazole synthase (PRAIS), EC 6.3.3.1
   ATP + 2-(Formamido)-N1-(5-phospho-D-ribosyl)acetamidine -> ADP + 5-amino-1-(5-phospho-D-ribosyl)imidazole + H+ + Phosphate  (cytosol)
   Genes: k141_1322_2 or k141_896_11
   Rhea 23032, 23033; MetaNetX MNXR138720

14. Phosphoribosylaminoimidazolecarboxamide formyltransferase (AICART), EC 2.1.2.3
   10-Formyltetrahydrofolate + 5-Amino-1-(5-Phospho-D-ribosyl)imidazole-4-carboxamide <-> 5-Formamido-1-(5-phospho-D-ribosyl)imidazole-4-carboxamide + 5,6,7,8-Tetrahydrofolate  (cytosol)
   Genes: k141_1322_1
   Rhea 22192, 22193; KEGG R04560; MetaNetX MNXR95639

15. IMP cyclohydrolase (IMPC), EC 2.1.2.3, 3.5.4.10
   H2O + IMP <-> 5-Formamido-1-(5-phospho-D-ribosyl)imidazole-4-carboxamide  (cytosol)
   Genes: k141_1322_1
   Rhea 18445, 18446; KEGG R01127; MetaNetX MNXR100783

16. GAR transformylase-T (GART), EC 2.1.2.-
   ATP + Formate + N1-(5-Phospho-D-ribosyl)glycinamide -> ADP + N2-Formyl-N1-(5-phospho-D-ribosyl)glycinamide + H+ + Phosphate  (cytosol)
   Genes: k141_2916_233 or k141_896_10
   Rhea 24829, 24830; KEGG R06974; MetaNetX MNXR100042

17. Dihydroorotic acid (menaquinone-8) (DHORD5)
   (S)-Dihydroorotate + Menaquinone 8 -> Menaquinol 8 + Orotate  (cytosol)
   Genes: k141_1850_53
   Rhea 29199, 29200; MetaNetX MNXR97421

18. Dihydoorotic acid dehydrogenase  irreversible (DHORDi), EC 1.3.99.11
   (S)-Dihydroorotate + O2 -> Hydrogen peroxide + Orotate  (cytosol)
   Genes: k141_1850_53 or k141_3640_108
   Rhea 15441, 15442; MetaNetX MNXR97426

19. Orotidine-5'-phosphate decarboxylase (OMPDC), EC 4.1.1.23
   H+ + Orotidine 5'-phosphate -> CO2 + UMP  (cytosol)
   Genes: k141_271_32 or k141_3201_109
   Rhea 11596, 11597; KEGG R00965; MetaNetX MNXR102190

20. Phosphoribosylaminoimidazolesuccinocarboxamide synthase (PRASCSi), EC 6.3.2.6
   5-amino-1-(5-phospho-D-ribosyl)imidazole-4-carboxylate + L-Aspartate + ATP -> (S)-2-[5-Amino-1-(5-phospho-D-ribosyl)imidazole-4-carboxamido]succinate + ADP + H+ + Phosphate  (cytosol)
   Genes: k141_896_36
   Rhea 22628, 22629; KEGG R04591; MetaNetX MNXR108987

21. Adenylosuccinate lyase (ADSL2r), EC 4.3.2.2
   (S)-2-[5-Amino-1-(5-phospho-D-ribosyl)imidazole-4-carboxamido]succinate <-> 5-Amino-1-(5-Phospho-D-ribosyl)imidazole-4-carboxamide + Fumarate  (cytosol)
   Genes: k141_3169_8
   Rhea 23920, 23921; KEGG R04559; MetaNetX MNXR108966

22. Adenylsuccinate lyase (ADSL1r), EC 4.3.2.2
   N6-(1,2-Dicarboxyethyl)-AMP <-> AMP + Fumarate  (cytosol)
   Genes: k141_3169_8
   Rhea 16853, 16854; KEGG R01083; MetaNetX MNXR95493

23. Fumarate dependent DHORD (DHORDfum), EC 1.3.98.1
   (S)-Dihydroorotate + Fumarate -> Orotate + Succinate  (cytosol)
   Genes: k141_1850_53
   Rhea 30059, 30060; KEGG R01867; MetaNetX MNXR97425

24. Pseudouridine kinase (PSURIK)
   ATP + Pseudouridine -> ADP + H+ + Pseudouridine 5 phosphate  (cytosol)
   Genes: k141_3640_88

25. YUMP synthetase (YUMPS)
   Alpha-D-Ribose 5-phosphate + Uracil <-> H2O + Pseudouridine 5 phosphate  (cytosol)
   Genes: k141_1346_175 or k141_2143_94 or k141_3640_89 or (k141_154_2 and k141_2352_23 and k141_3640_70)
   MetaNetX MNXR103310

26. Adenylosuccinate synthase (ADSS), EC 6.3.4.4
   L-Aspartate + GTP + IMP -> N6-(1,2-Dicarboxyethyl)-AMP + GDP + 2 H+ + Phosphate  (cytosol)
   Genes: k141_532_41
   Rhea 15753, 15754; KEGG R01135; MetaNetX MNXR95495

27. Guanylate kinase  GMPdATP (GK2), EC 2.7.4.8
   DATP + GMP <-> DADP + GDP  (cytosol)
   Genes: k141_3201_115
   MetaNetX MNXR100145

28. GMP reductase (GMPR), EC 1.7.1.7
   GMP + 2 H+ + NADPH -> IMP + NADP+ + Ammonium  (cytosol)
   Genes: k141_1346_221 or k141_2095_2
   Rhea 17185, 17186; KEGG R01134; MetaNetX MNXR100382

29. IMP dehydrogenase (IMPD), EC 1.1.1.205
   H2O + IMP + NAD+ -> H+ + NADH + Xanthosine 5'-phosphate  (cytosol)
   Genes: k141_2095_2 or k141_3568_2
   Rhea 11708, 11709; KEGG R01130; MetaNetX MNXR100830

30. GMP synthase (GMPS), EC 6.3.5.2
   ATP + Ammonium + Xanthosine 5'-phosphate -> AMP + GMP + 2 H+ + Diphosphate  (cytosol)
   Genes: k141_3568_1
   Rhea 18301, 18302; KEGG R01230; MetaNetX MNXR100383

31. GMP synthase (GMPS2), EC 6.3.5.2
   ATP + L-Glutamine + H2O + Xanthosine 5'-phosphate -> AMP + L-Glutamate + GMP + 2 H+ + Diphosphate  (cytosol)
   Genes: k141_3568_1
   Rhea 11680, 11681; KEGG R01231; MetaNetX MNXR100384